AGORA 1.03 Paenibacillus alvei DSM 29: Urea cycle
Organism: Paenibacillus alvei DSM 29
8 reactions and 9 genes.

1. N-acetylglutamate synthase, EC 2.3.1.1
   Acetyl-CoA + L-glutamate(1-) -> N-acetyl-L-glutamate(2-) + CoA + H+  (cytosol)
   Genes: 1206781.3.peg.1528 or 1206781.3.peg.3393

2. Acetylornithine deacetylase, reversible
   N(2)-acetyl-L-ornithine + H2O <-> acetate + Ornithine  (cytosol)
   Genes: g.25496.CDS.5190

3. ornithine carbamoyltransferase, EC 2.1.3.3
   Carbamoyl phosphate + Ornithine <-> L-citrulline + H+ + phosphate  (cytosol)
   Genes: g.25496.CDS.1828

4. Ornithine Decarboxylase, EC 4.1.1.17
   H+ + Ornithine -> CO2 + Putrescine  (cytosol)
   Genes: g.25496.CDS.2550

5. Spermidine Synthase, EC 2.5.1.16
   S-Adenosylmethioninamine + Putrescine -> 5-Methylthioadenosine + H+ + Spermidine  (cytosol)
   Genes: g.25496.CDS.2215

6. N-acetyl-g-glutamyl-phosphate reductase, EC 1.2.1.38
   2-acetamido-5-oxopentanoate + NADP+ + phosphate <-> N-acetyl-L-gamma-glutamyl phosphate(3-) + H+ + NADPH  (cytosol)
   Genes: 1206781.3.peg.1529 or 1206781.3.peg.1530

7. Arginase, EC 3.5.3.1
   L-argininium(1+) + H2O -> Ornithine + Urea  (cytosol)
   Genes: g.25496.CDS.1597

8. L-Glutamate 5-Semialdehyde Dehydratase (Spontaneous)
   L-Glutamate 5-semialdehyde -> 1-Pyrroline-5-carboxylate + H2O + H+  (cytosol)
   Genes: unknown gene

Genes: 1206781.3.peg.1528, 1206781.3.peg.3393, g.25496.CDS.5190, 1206781.3.peg.1529, 1206781.3.peg.1530, g.25496.CDS.1597, g.25496.CDS.1828, g.25496.CDS.2550, g.25496.CDS.2215